AGORA2 Escherichia coli 3003: Transport, periplasmatic (part 1 of 6)
Organism: Escherichia coli 3003
1139 reactions.

reaction | equation | compartment | EC | gene rule | PMID
15DAPtex: 1,5-Diaminopentane diffusion extracellular to periplasm | 1,5-Diaminopentane [extracellular space] <-> 1,5-Diaminopentane [periplasm] | several | - | - | -
CADVtpp: Lysine/Cadaverine antiporter, periplasmatic | 1,5-Diaminopentane [cytosol] + H+ [periplasm] + L-lysine [periplasm] <-> 1,5-Diaminopentane [periplasm] + H+ [cytosol] + L-lysine [cytosol] | several | - | - | -
LYSt2rpp: L-lysine reversible transport via proton symport, periplasmatic | H+ [periplasm] + L-lysine [periplasm] <-> H+ [cytosol] + L-lysine [cytosol] | several | - | - | -
LYSt3pp: L-lysine transport out via proton antiport (cytoplasm to extracellular), periplasmatic | H+ [periplasm] + L-lysine [cytosol] -> H+ [cytosol] + L-lysine [periplasm] | several | - | - | -
LYS_Ltex: L-lysine diffusion extracellular to periplasm | L-lysine [extracellular space] <-> L-lysine [periplasm] | several | - | - | -
15DAPtpp: 1,5-Diaminopentane (cadaverine) export, periplasmatic | 1,5-Diaminopentane [cytosol] -> 1,5-Diaminopentane [periplasm] | several | - | - | -
1HIBUPGLU_Stex: 1-hydroxy S-ibuprofen-glucuronide diffusion extracellular to periplasm | 1-hydroxy S-ibuprofen-glucuronide [extracellular space] <-> 1-hydroxy S-ibuprofen-glucuronide [periplasm] | several | - | - | -
1HIBUPGLU_St2pp: Glucuronate transport in via proton symport (in),1-hydroxy S-ibuprofen-glucuronide, periplasmatic | 1-hydroxy S-ibuprofen-glucuronide [periplasm] + H+ [periplasm] -> 1-hydroxy S-ibuprofen-glucuronide [cytosol] + H+ [cytosol] | several | - | - | -
1HIBUP_Stepp: beta-glucuronidase reaction product export,1-hydroxy S-ibuprofen, periplasmatic | 1-hydroxy S-ibuprofen [cytosol] -> 1-hydroxy S-ibuprofen [periplasm] | several | - | - | -
1HIBUP_Stex: 1-hydroxy S-ibuprofen diffusion extracellular to periplasm | 1-hydroxy S-ibuprofen [extracellular space] <-> 1-hydroxy S-ibuprofen [periplasm] | several | - | - | -
1HMDGLUCtex: 1-OH-midazolam-glucuronide diffusion extracellular to periplasm | 1-OH-midazolam-glucuronide [extracellular space] <-> 1-OH-midazolam-glucuronide [periplasm] | several | - | - | -
1HMDGLUCt2pp: Glucuronate transport in via proton symport 1-OH-midazolam-glucuronide, periplasmatic | 1-OH-midazolam-glucuronide [periplasm] + H+ [periplasm] -> 1-OH-midazolam-glucuronide [cytosol] + H+ [cytosol] | several | - | - | -
1OHMDZtepp: beta-glucuronidase reaction product export 1-OH-midazolam, periplasmatic | 1-OH-midazolam [cytosol] -> 1-OH-midazolam [periplasm] | several | - | - | -
1OHMDZtex: 1-OH-midazolam diffusion extracellular to periplasm | 1-OH-midazolam [extracellular space] <-> 1-OH-midazolam [periplasm] | several | - | - | -
2DDGLCNtex: 2-Dehydro-3-deoxy-D-gluconate diffusion extracellular to periplasm | 2-Dehydro-3-deoxy-D-gluconate [extracellular space] <-> 2-Dehydro-3-deoxy-D-gluconate [periplasm] | several | - | - | -
DDGLCNt2rpp: 2-dehydro-3-deoxy-D-gluconate transport via proton symport, reversible, periplasmatic | 2-Dehydro-3-deoxy-D-gluconate [periplasm] + H+ [periplasm] <-> 2-Dehydro-3-deoxy-D-gluconate [cytosol] + H+ [cytosol] | several | - | - | -
2DMMQ8tex: 2-Demethylmenaquinone 8 diffusion extracellular to periplasm | 2-Demethylmenaquinone 8 [extracellular space] <-> 2-Demethylmenaquinone 8 [periplasm] | several | - | - | -
2DMMQ8abcpp: 2-Demethylmenaquinone 8 uptake via ABC transporter, periplasmatic | 2-Demethylmenaquinone 8 [periplasm] + ATP [cytosol] + H2O [cytosol] -> 2-Demethylmenaquinone 8 [cytosol] + ADP [cytosol] + H+ [cytosol] + phosphate [cytosol] | several | - | - | -
2HATVACIDGLUCtex: 2-hydroxy-atorvastatin-acyl-glucuronide diffusion extracellular to periplasm | 2-hydroxy-atorvastatin-acyl-glucuronide [extracellular space] <-> 2-hydroxy-atorvastatin-acyl-glucuronide [periplasm] | several | - | - | -
2HATVACIDGLUCt2pp: Glucuronate transport in via proton symport 2-hydroxy-atorvastatin-acyl-glucuronide, periplasmatic | 2-hydroxy-atorvastatin-acyl-glucuronide [periplasm] + H+ [periplasm] -> 2-hydroxy-atorvastatin-acyl-glucuronide [cytosol] + H+ [cytosol] | several | - | - | -
2HATVACIDtepp: beta-glucuronidase reaction product export 2-hydroxy-atorvastatin-acid / ortho-hydroxy-atorvastatin acid, periplasmatic | 2-hydroxy-atorvastatin-acid / ortho-hydroxy-atorvastatin acid [cytosol] -> 2-hydroxy-atorvastatin-acid / ortho-hydroxy-atorvastatin acid [periplasm] | several | - | - | -
2HATVACIDtex: 2-hydroxy-atorvastatin-acid / ortho-hydroxy-atorvastatin acid diffusion extracellular to periplasm | 2-hydroxy-atorvastatin-acid / ortho-hydroxy-atorvastatin acid [extracellular space] <-> 2-hydroxy-atorvastatin-acid / ortho-hydroxy-atorvastatin acid [periplasm] | several | - | - | -
2HATVLACGLUCtex: 2-hydroxy-atorvastatin-lactone-glucuronide diffusion extracellular to periplasm | 2-hydroxy-atorvastatin-lactone-glucuronide [extracellular space] <-> 2-hydroxy-atorvastatin-lactone-glucuronide [periplasm] | several | - | - | -
2HATVLACGLUCt2pp: Glucuronate transport in via proton symport 2-hydroxy-atorvastatin-lactone-glucuronide, periplasmatic | 2-hydroxy-atorvastatin-lactone-glucuronide [periplasm] + H+ [periplasm] -> 2-hydroxy-atorvastatin-lactone-glucuronide [cytosol] + H+ [cytosol] | several | - | - | -
2HATVLACtepp: beta-glucuronidase reaction product export 2-hydroxy-atorvastatin-lactone / ortho-hydroxy-atorvastatin lactone, periplasmatic | 2-hydroxy-atorvastatin-lactone / ortho-hydroxy-atorvastatin lactone [cytosol] -> 2-hydroxy-atorvastatin-lactone / ortho-hydroxy-atorvastatin lactone [periplasm] | several | - | - | -
2HATVLACtex: 2-hydroxy-atorvastatin-lactone / ortho-hydroxy-atorvastatin lactone diffusion extracellular to periplasm | 2-hydroxy-atorvastatin-lactone / ortho-hydroxy-atorvastatin lactone [extracellular space] <-> 2-hydroxy-atorvastatin-lactone / ortho-hydroxy-atorvastatin lactone [periplasm] | several | - | - | -
2HIBUPGLU_Stex: 2-hydroxy S-ibuprofen-glucuronide diffusion extracellular to periplasm | 2-hydroxy S-ibuprofen-glucuronide [extracellular space] <-> 2-hydroxy S-ibuprofen-glucuronide [periplasm] | several | - | - | -
2HIBUPGLU_St2pp: Glucuronate transport in via proton symport (in),2-hydroxy S-ibuprofen-glucuronide, periplasmatic | 2-hydroxy S-ibuprofen-glucuronide [periplasm] + H+ [periplasm] -> 2-hydroxy S-ibuprofen-glucuronide [cytosol] + H+ [cytosol] | several | - | - | -
2HIBUP_Stepp: beta-glucuronidase reaction product export,2-hydroxy-S-ibuprofen, periplasmatic | 2-hydroxy-S-ibuprofen [cytosol] -> 2-hydroxy-S-ibuprofen [periplasm] | several | - | - | -
2HIBUP_Stex: 2-hydroxy-S-ibuprofen diffusion extracellular to periplasm | 2-hydroxy-S-ibuprofen [extracellular space] <-> 2-hydroxy-S-ibuprofen [periplasm] | several | - | - | -
2HYOXPLACtex: 2-Hydroxyphenylacetate diffusion extracellular to periplasm | 2-Hydroxyphenylacetate [extracellular space] <-> 2-Hydroxyphenylacetate [periplasm] | several | - | - | -
2HYOXPLACt2rpp: 2-Hydroxyphenylacetate transport in via proton symport reversible, periplasmatic | 2-Hydroxyphenylacetate [periplasm] + H+ [periplasm] <-> 2-Hydroxyphenylacetate [cytosol] + H+ [cytosol] | several | - | - | -
2OBUTtex: 2-Oxobutanoate diffusion extracellular to periplasm | 2-Oxobutanoate [extracellular space] <-> 2-Oxobutanoate [periplasm] | several | - | - | -
2OBUTt2rpp: 2-Oxobutanoate transport via proton symport, reversible, periplasmatic | 2-Oxobutanoate [periplasm] + H+ [periplasm] <-> 2-Oxobutanoate [cytosol] + H+ [cytosol] | several | - | - | -
2OH_CBZ_GLCtex: 2-Hydroxy Carbamazepine Glucuronide diffusion extracellular to periplasm | 2-Hydroxy Carbamazepine Glucuronide [extracellular space] <-> 2-Hydroxy Carbamazepine Glucuronide [periplasm] | several | - | - | -
2OH_CBZ_GLCt2pp: Glucuronate transport in via proton symport 2-Hydroxy Carbamazepine Glucuronide, periplasmatic | 2-Hydroxy Carbamazepine Glucuronide [periplasm] + H+ [periplasm] -> 2-Hydroxy Carbamazepine Glucuronide [cytosol] + H+ [cytosol] | several | - | - | -
2OH_CBZtepp: beta-glucuronidase reaction product export 2-Hydroxycarbamazepine, periplasmatic | 2-Hydroxycarbamazepine [cytosol] -> 2-Hydroxycarbamazepine [periplasm] | several | - | - | -
2OH_CBZtex: 2-Hydroxycarbamazepine diffusion extracellular to periplasm | 2-Hydroxycarbamazepine [extracellular space] <-> 2-Hydroxycarbamazepine [periplasm] | several | - | - | -
2OH_MTZ_GLCtex: 2-Hydroxymetronidazole Glucuronide diffusion extracellular to periplasm | 2-Hydroxymetronidazole Glucuronide [extracellular space] <-> 2-Hydroxymetronidazole Glucuronide [periplasm] | several | - | - | -
2OH_MTZ_GLCt2pp: Glucuronate transport in via proton symport 2-Hydroxymetronidazole Glucuronide, periplasmatic | 2-Hydroxymetronidazole Glucuronide [periplasm] + H+ [periplasm] -> 2-Hydroxymetronidazole Glucuronide [cytosol] + H+ [cytosol] | several | - | - | -
2OH_MTZtepp: beta-glucuronidase reaction product export 2-Hydroxymetronidazole, periplasmatic | 2-Hydroxymetronidazole [cytosol] -> 2-Hydroxymetronidazole [periplasm] | several | - | - | -
2OH_MTZtex: 2-Hydroxymetronidazole diffusion extracellular to periplasm | 2-Hydroxymetronidazole [extracellular space] <-> 2-Hydroxymetronidazole [periplasm] | several | - | - | -
34DHPHEtex: L-dopa diffusion extracellular to periplasm | L-dopa [extracellular space] <-> L-dopa [periplasm] | several | - | - | -
DOPA34DHPHEtpp: L-Dopa/Dopamine antiport, periplasmatic | L-dopa [periplasm] + Dopamine [cytosol] <-> L-dopa [cytosol] + Dopamine [periplasm] | several | - | - | -
DOPAtex: Dopamine diffusion extracellular to periplasm | Dopamine [extracellular space] <-> Dopamine [periplasm] | several | - | - | -
3HIBUPGLU_Stex: 3-hydroxy S-ibuprofen-glucuronide diffusion extracellular to periplasm | 3-hydroxy S-ibuprofen-glucuronide [extracellular space] <-> 3-hydroxy S-ibuprofen-glucuronide [periplasm] | several | - | - | -
3HIBUPGLU_St2pp: Glucuronate transport in via proton symport (in),3-hydroxy S-ibuprofen-glucuronide, periplasmatic | 3-hydroxy S-ibuprofen-glucuronide [periplasm] + H+ [periplasm] -> 3-hydroxy S-ibuprofen-glucuronide [cytosol] + H+ [cytosol] | several | - | - | -
3HIBUP_Stepp: beta-glucuronidase reaction product export,3-hydroxy S-ibuprofen, periplasmatic | 3-hydroxy S-ibuprofen [cytosol] -> 3-hydroxy S-ibuprofen [periplasm] | several | - | - | -
3HIBUP_Stex: 3-hydroxy S-ibuprofen diffusion extracellular to periplasm | 3-hydroxy S-ibuprofen [extracellular space] <-> 3-hydroxy S-ibuprofen [periplasm] | several | - | - | -
3MEACMPtepp: beta-glucuronidase reaction product export 3-methoxy-acetaminophen, periplasmatic | 3-methoxy-acetaminophen [cytosol] -> 3-methoxy-acetaminophen [periplasm] | several | - | - | -
3MEACMPtex: 3-methoxy-acetaminophen diffusion extracellular to periplasm | 3-methoxy-acetaminophen [extracellular space] <-> 3-methoxy-acetaminophen [periplasm] | several | - | - | -
3OH_CBZ_GLCtex: 3-Hydroxy Carbamazepine Glucuronide diffusion extracellular to periplasm | 3-Hydroxy Carbamazepine Glucuronide [extracellular space] <-> 3-Hydroxy Carbamazepine Glucuronide [periplasm] | several | - | - | -
3OH_CBZ_GLCt2pp: Glucuronate transport in via proton symport 3-Hydroxy Carbamazepine Glucuronide, periplasmatic | 3-Hydroxy Carbamazepine Glucuronide [periplasm] + H+ [periplasm] -> 3-Hydroxy Carbamazepine Glucuronide [cytosol] + H+ [cytosol] | several | - | - | -
3OH_CBZtepp: beta-glucuronidase reaction product export 3-Hydroxycarbamazepine, periplasmatic | 3-Hydroxycarbamazepine [cytosol] -> 3-Hydroxycarbamazepine [periplasm] | several | - | - | -
3OH_CBZtex: 3-Hydroxycarbamazepine diffusion extracellular to periplasm | 3-Hydroxycarbamazepine [extracellular space] <-> 3-Hydroxycarbamazepine [periplasm] | several | - | - | -
3OH_DLOR_GLCtex: 3-Hydroxydesloratadine Glucuronide diffusion extracellular to periplasm | 3-Hydroxydesloratadine Glucuronide [extracellular space] <-> 3-Hydroxydesloratadine Glucuronide [periplasm] | several | - | - | -
3OH_DLOR_GLCt2pp: Glucuronate transport in via proton symport 3-Hydroxydesloratadine Glucuronide, periplasmatic | 3-Hydroxydesloratadine Glucuronide [periplasm] + H+ [periplasm] -> 3-Hydroxydesloratadine Glucuronide [cytosol] + H+ [cytosol] | several | - | - | -
3OH_DLORtepp: beta-glucuronidase reaction product export 3-Hydroxydesloratadine, periplasmatic | 3-Hydroxydesloratadine [cytosol] -> 3-Hydroxydesloratadine [periplasm] | several | - | - | -
3OH_DLORtex: 3-Hydroxydesloratadine diffusion extracellular to periplasm | 3-Hydroxydesloratadine [extracellular space] <-> 3-Hydroxydesloratadine [periplasm] | several | - | - | -
3OH_MDEA_GLCtex: 3-Hydroxy N-Desethylamiodarone Glucuronide (3-Hydroxy_MDEA_Glc) (M15) diffusion extracellular to periplasm | 3-Hydroxy N-Desethylamiodarone Glucuronide (3-Hydroxy_MDEA_Glc) (M15) [extracellular space] <-> 3-Hydroxy N-Desethylamiodarone Glucuronide (3-Hydroxy_MDEA_Glc) (M15) [periplasm] | several | - | - | -
3OH_MDEA_GLCt2pp: Glucuronate transport in via proton symport 3-Hydroxy N-Desethylamiodarone Glucuronide (3-Hydroxy_MDEA_Glc) (M15), periplasmatic | 3-Hydroxy N-Desethylamiodarone Glucuronide (3-Hydroxy_MDEA_Glc) (M15) [periplasm] + H+ [periplasm] -> 3-Hydroxy N-Desethylamiodarone Glucuronide (3-Hydroxy_MDEA_Glc) (M15) [cytosol] + H+ [cytosol] | several | - | - | -
3OH_MDEAtepp: beta-glucuronidase reaction product export 3-Hydroxy N-Desethylamiodarone (3-Hydroxy_MDEA) (M8), periplasmatic | 3-Hydroxy N-Desethylamiodarone (3-Hydroxy_MDEA) (M8) [cytosol] -> 3-Hydroxy N-Desethylamiodarone (3-Hydroxy_MDEA) (M8) [periplasm] | several | - | - | -
3OH_MDEAtex: 3-Hydroxy N-Desethylamiodarone (3-Hydroxy_MDEA) (M8) diffusion extracellular to periplasm | 3-Hydroxy N-Desethylamiodarone (3-Hydroxy_MDEA) (M8) [extracellular space] <-> 3-Hydroxy N-Desethylamiodarone (3-Hydroxy_MDEA) (M8) [periplasm] | several | - | - | -
3OH_MXN_GLCtex: 3-Hydroxymorphinan O-Glucuronide diffusion extracellular to periplasm | 3-Hydroxymorphinan O-Glucuronide [extracellular space] <-> 3-Hydroxymorphinan O-Glucuronide [periplasm] | several | - | - | -
3OH_MXN_GLCt2pp: Glucuronate transport in via proton symport 3-Hydroxymorphinan O-Glucuronide, periplasmatic | 3-Hydroxymorphinan O-Glucuronide [periplasm] + H+ [periplasm] -> 3-Hydroxymorphinan O-Glucuronide [cytosol] + H+ [cytosol] | several | - | - | -
3OH_MXNtepp: beta-glucuronidase reaction product export 3-Hydroxymorphinan, periplasmatic | 3-Hydroxymorphinan [cytosol] -> 3-Hydroxymorphinan [periplasm] | several | - | - | -
3OH_MXNtex: 3-Hydroxymorphinan diffusion extracellular to periplasm | 3-Hydroxymorphinan [extracellular space] <-> 3-Hydroxymorphinan [periplasm] | several | - | - | -
4ABUTtex: 4-Aminobutanoate diffusion extracellular to periplasm | 4-Aminobutanoate [extracellular space] <-> 4-Aminobutanoate [periplasm] | several | - | - | -
ABUTt2pp: 4-aminobutyrate reversible transport in via proton symport, irreversible, periplasmatic | 4-Aminobutanoate [periplasm] + H+ [periplasm] -> 4-Aminobutanoate [cytosol] + H+ [cytosol] | several | - | - | -
GLUABUTt7pp: 4-aminobutyrate/glutamate antiport, periplasmatic | 4-Aminobutanoate [cytosol] + L-glutamate [periplasm] <-> 4-Aminobutanoate [periplasm] + L-glutamate [cytosol] | several | - | - | -
4ABZtex: 4-Aminobenzoate diffusion extracellular to periplasm | 4-Aminobenzoate [extracellular space] <-> 4-Aminobenzoate [periplasm] | several | - | - | -
4ABZt2pp: 4-aminobenzoic acid transport via proton symport, periplasmatic | 4-Aminobenzoate [periplasm] + H+ [periplasm] -> 4-Aminobenzoate [cytosol] + H+ [cytosol] | several | - | - | -
4DH_TPNO_1GLCtex: 4-Dehydroxytempol 1-O-Glucuronide diffusion extracellular to periplasm | 4-Dehydroxytempol 1-O-Glucuronide [extracellular space] <-> 4-Dehydroxytempol 1-O-Glucuronide [periplasm] | several | - | - | -
4DH_TPNO_1GLCt2pp: Glucuronate transport in via proton symport 4-Dehydroxytempol 1-O-Glucuronide, periplasmatic | 4-Dehydroxytempol 1-O-Glucuronide [periplasm] + H+ [periplasm] -> 4-Dehydroxytempol 1-O-Glucuronide [cytosol] + H+ [cytosol] | several | - | - | -
4DH_TPNOtepp: beta-glucuronidase reaction product export 4-Dehydroxytempol, periplasmatic | 4-Dehydroxytempol [cytosol] -> 4-Dehydroxytempol [periplasm] | several | - | - | -
4DH_TPNOtex: 4-Dehydroxytempol diffusion extracellular to periplasm | 4-Dehydroxytempol [extracellular space] <-> 4-Dehydroxytempol [periplasm] | several | - | - | -
4HMDGLUCtex: 4-OH-midazolam-glucuronide diffusion extracellular to periplasm | 4-OH-midazolam-glucuronide [extracellular space] <-> 4-OH-midazolam-glucuronide [periplasm] | several | - | - | -
4HMDGLUCt2pp: Glucuronate transport in via proton symport 4-OH-midazolam-glucuronide, periplasmatic | 4-OH-midazolam-glucuronide [periplasm] + H+ [periplasm] -> 4-OH-midazolam-glucuronide [cytosol] + H+ [cytosol] | several | - | - | -
4OHMDZtepp: beta-glucuronidase reaction product export 4-OH-midazolam, periplasmatic | 4-OH-midazolam [cytosol] -> 4-OH-midazolam [periplasm] | several | - | - | -
4OHMDZtex: 4-OH-midazolam diffusion extracellular to periplasm | 4-OH-midazolam [extracellular space] <-> 4-OH-midazolam [periplasm] | several | - | - | -
4OH_DCF_GLCtex: 4-Hydroxydiclofenac Glucuronide diffusion extracellular to periplasm | 4-Hydroxydiclofenac Glucuronide [extracellular space] <-> 4-Hydroxydiclofenac Glucuronide [periplasm] | several | - | - | -
4OH_DCF_GLCt2pp: Glucuronate transport in via proton symport 4-Hydroxydiclofenac Glucuronide, periplasmatic | 4-Hydroxydiclofenac Glucuronide [periplasm] + H+ [periplasm] -> 4-Hydroxydiclofenac Glucuronide [cytosol] + H+ [cytosol] | several | - | - | -
4OH_DCFtepp: beta-glucuronidase reaction product export 4-Hydroxydiclofenac, periplasmatic | 4-Hydroxydiclofenac [cytosol] -> 4-Hydroxydiclofenac [periplasm] | several | - | - | -
4OH_DCFtex: 4-Hydroxydiclofenac diffusion extracellular to periplasm | 4-Hydroxydiclofenac [extracellular space] <-> 4-Hydroxydiclofenac [periplasm] | several | - | - | -
4OH_KP_GLCtex: 4-Hydroxybenzyl Ketoprofen Glucuronide diffusion extracellular to periplasm | 4-Hydroxybenzyl Ketoprofen Glucuronide [extracellular space] <-> 4-Hydroxybenzyl Ketoprofen Glucuronide [periplasm] | several | - | - | -
4OH_KP_GLCt2pp: Glucuronate transport in via proton symport 4-Hydroxybenzyl Ketoprofen Glucuronide, periplasmatic | 4-Hydroxybenzyl Ketoprofen Glucuronide [periplasm] + H+ [periplasm] -> 4-Hydroxybenzyl Ketoprofen Glucuronide [cytosol] + H+ [cytosol] | several | - | - | -
4OH_KPtepp: beta-glucuronidase reaction product export 4-Hydroxybenzyl Ketoprofen, periplasmatic | 4-Hydroxybenzyl Ketoprofen [cytosol] -> 4-Hydroxybenzyl Ketoprofen [periplasm] | several | - | - | -
4OH_KPtex: 4-Hydroxybenzyl Ketoprofen diffusion extracellular to periplasm | 4-Hydroxybenzyl Ketoprofen [extracellular space] <-> 4-Hydroxybenzyl Ketoprofen [periplasm] | several | - | - | -
4OH_LEVOLE_GLCtex: 4-Hydroxy Levamisole Glucuronide diffusion extracellular to periplasm | 4-Hydroxy Levamisole Glucuronide [extracellular space] <-> 4-Hydroxy Levamisole Glucuronide [periplasm] | several | - | - | -
4OH_LEVOLE_GLCt2pp: Glucuronate transport in via proton symport 4-Hydroxy Levamisole Glucuronide, periplasmatic | 4-Hydroxy Levamisole Glucuronide [periplasm] + H+ [periplasm] -> 4-Hydroxy Levamisole Glucuronide [cytosol] + H+ [cytosol] | several | - | - | -
4OH_LEVOLEtepp: beta-glucuronidase reaction product export 4-Hydroxy Levamisole (M1), periplasmatic | 4-Hydroxy Levamisole (M1) [cytosol] -> 4-Hydroxy Levamisole (M1) [periplasm] | several | - | - | -
4OH_LEVOLEtex: 4-Hydroxy Levamisole (M1) diffusion extracellular to periplasm | 4-Hydroxy Levamisole (M1) [extracellular space] <-> 4-Hydroxy Levamisole (M1) [periplasm] | several | - | - | -
4OH_METH_GLCtex: 4-Hydroxymethamphetamine Glucuronide diffusion extracellular to periplasm | 4-Hydroxymethamphetamine Glucuronide [extracellular space] <-> 4-Hydroxymethamphetamine Glucuronide [periplasm] | several | - | - | -
4OH_METH_GLCt2pp: Glucuronate transport in via proton symport 4-Hydroxymethamphetamine Glucuronide, periplasmatic | 4-Hydroxymethamphetamine Glucuronide [periplasm] + H+ [periplasm] -> 4-Hydroxymethamphetamine Glucuronide [cytosol] + H+ [cytosol] | several | - | - | -
4OH_METHtepp: beta-glucuronidase reaction product export 4-Hydroxymethamphetamine, periplasmatic | 4-Hydroxymethamphetamine [cytosol] -> 4-Hydroxymethamphetamine [periplasm] | several | - | - | -
4OH_METHtex: 4-Hydroxymethamphetamine diffusion extracellular to periplasm | 4-Hydroxymethamphetamine [extracellular space] <-> 4-Hydroxymethamphetamine [periplasm] | several | - | - | -
4OH_PROPL_GLCtex: 4-Hydroxypropranolol Glucuronide diffusion extracellular to periplasm | 4-Hydroxypropranolol Glucuronide [extracellular space] <-> 4-Hydroxypropranolol Glucuronide [periplasm] | several | - | - | -
4OH_PROPL_GLCt2pp: Glucuronate transport in via proton symport 4-Hydroxypropranolol Glucuronide, periplasmatic | 4-Hydroxypropranolol Glucuronide [periplasm] + H+ [periplasm] -> 4-Hydroxypropranolol Glucuronide [cytosol] + H+ [cytosol] | several | - | - | -
4OH_PROPLtepp: beta-glucuronidase reaction product export 4-Hydroxypropanolol, periplasmatic | 4-Hydroxypropanolol [cytosol] -> 4-Hydroxypropanolol [periplasm] | several | - | - | -
4OH_PROPLtex: 4-Hydroxypropanolol diffusion extracellular to periplasm | 4-Hydroxypropanolol [extracellular space] <-> 4-Hydroxypropanolol [periplasm] | several | - | - | -
4OH_TRZ_GLCtex: 4-Hydroxy Triazolam Glucuronide diffusion extracellular to periplasm | 4-Hydroxy Triazolam Glucuronide [extracellular space] <-> 4-Hydroxy Triazolam Glucuronide [periplasm] | several | - | - | -
4OH_TRZ_GLCt2pp: Glucuronate transport in via proton symport 4-Hydroxy Triazolam Glucuronide, periplasmatic | 4-Hydroxy Triazolam Glucuronide [periplasm] + H+ [periplasm] -> 4-Hydroxy Triazolam Glucuronide [cytosol] + H+ [cytosol] | several | - | - | -
4OH_TRZtepp: beta-glucuronidase reaction product export 4-Hydroxytriazolam, periplasmatic | 4-Hydroxytriazolam [cytosol] -> 4-Hydroxytriazolam [periplasm] | several | - | - | -
4OH_TRZtex: 4-Hydroxytriazolam diffusion extracellular to periplasm | 4-Hydroxytriazolam [extracellular space] <-> 4-Hydroxytriazolam [periplasm] | several | - | - | -
4OH_VCZ_GLCtex: 4-Hydroxyvoriconazole Glucuronide diffusion extracellular to periplasm | 4-Hydroxyvoriconazole Glucuronide [extracellular space] <-> 4-Hydroxyvoriconazole Glucuronide [periplasm] | several | - | - | -
4OH_VCZ_GLCt2pp: Glucuronate transport in via proton symport 4-Hydroxyvoriconazole Glucuronide, periplasmatic | 4-Hydroxyvoriconazole Glucuronide [periplasm] + H+ [periplasm] -> 4-Hydroxyvoriconazole Glucuronide [cytosol] + H+ [cytosol] | several | - | - | -
4OH_VCZtepp: beta-glucuronidase reaction product export 4-Hydroxyvoriconazole, periplasmatic | 4-Hydroxyvoriconazole [cytosol] -> 4-Hydroxyvoriconazole [periplasm] | several | - | - | -
4OH_VCZtex: 4-Hydroxyvoriconazole diffusion extracellular to periplasm | 4-Hydroxyvoriconazole [extracellular space] <-> 4-Hydroxyvoriconazole [periplasm] | several | - | - | -
5ASAtex: 5-aminosalicylic acid (Mesalamine) diffusion extracellular to periplasm | 5-Aminosalicylic Acid (Mesalamine) [extracellular space] <-> 5-Aminosalicylic Acid (Mesalamine) [periplasm] | several | - | - | -
5ASAppp: 5-aminosalicylic acid permease, periplasmatic | 5-Aminosalicylic Acid (Mesalamine) [periplasm] <-> 5-Aminosalicylic Acid (Mesalamine) [cytosol] | several | - | - | -
5FURAtex: 5-Fluorouracil diffusion extracellular to periplasm | 5-Fluorouracil [extracellular space] <-> 5-Fluorouracil [periplasm] | several | - | - | -
5FURAtpp: 5-Fluorouracil transport via Faciliated Diffusion, periplasmatic | 5-Fluorouracil [periplasm] <-> 5-Fluorouracil [cytosol] | several | - | - | -
5MTHFtex: 5-Methyltetrahydrofolate diffusion extracellular to periplasm | 5-Methyltetrahydrofolate [extracellular space] <-> 5-Methyltetrahydrofolate [periplasm] | several | - | - | -
5OHFVSGLUtex: 5-hydroxy-fluvastatin-glucuronide diffusion extracellular to periplasm | 5-hydroxy-fluvastatin-glucuronide [extracellular space] <-> 5-hydroxy-fluvastatin-glucuronide [periplasm] | several | - | - | -
5OHFVSGLUt2pp: Glucuronate transport in via proton symport 5-hydroxy-fluvastatin-glucuronide, periplasmatic | 5-hydroxy-fluvastatin-glucuronide [periplasm] + H+ [periplasm] -> 5-hydroxy-fluvastatin-glucuronide [cytosol] + H+ [cytosol] | several | - | - | -
5OHFVStepp: beta-glucuronidase reaction product export 5-hydroxy-fluvastatin, periplasmatic | 5-hydroxy-fluvastatin [cytosol] -> 5-hydroxy-fluvastatin [periplasm] | several | - | - | -
5OHFVStex: 5-hydroxy-fluvastatin diffusion extracellular to periplasm | 5-hydroxy-fluvastatin [extracellular space] <-> 5-hydroxy-fluvastatin [periplasm] | several | - | - | -
5OH_SULFP_GLCtex: 5-Hydroxy-Sulfapyridine-O-Glucuronide diffusion extracellular to periplasm | 5-Hydroxy-Sulfapyridine-O-Glucuronide [extracellular space] <-> 5-Hydroxy-Sulfapyridine-O-Glucuronide [periplasm] | several | - | - | -
5OH_SULFP_GLCt2pp: Glucuronate transport in via proton symport 5-Hydroxy-Sulfapyridine-O-Glucuronide, periplasmatic | 5-Hydroxy-Sulfapyridine-O-Glucuronide [periplasm] + H+ [periplasm] -> 5-Hydroxy-Sulfapyridine-O-Glucuronide [cytosol] + H+ [cytosol] | several | - | - | -
5OH_SULFPtepp: beta-glucuronidase reaction product export 5-Hydroxy-Sulfapyridine, periplasmatic | 5-Hydroxy-Sulfapyridine [cytosol] -> 5-Hydroxy-Sulfapyridine [periplasm] | several | - | - | -
5OH_SULFPtex: 5-Hydroxy-Sulfapyridine diffusion extracellular to periplasm | 5-Hydroxy-Sulfapyridine [extracellular space] <-> 5-Hydroxy-Sulfapyridine [periplasm] | several | - | - | -
6BHGLZGLCtex: 6-beta-OH-gliclazide-glucuronide diffusion extracellular to periplasm | 6-beta-OH-gliclazide-glucuronide [extracellular space] <-> 6-beta-OH-gliclazide-glucuronide [periplasm] | several | - | - | -
6BHGLZGLCt2pp: Glucuronate transport in via proton symport 6-beta-OH-gliclazide-glucuronide, periplasmatic | 6-beta-OH-gliclazide-glucuronide [periplasm] + H+ [periplasm] -> 6-beta-OH-gliclazide-glucuronide [cytosol] + H+ [cytosol] | several | - | - | -
6BHGLZtepp: beta-glucuronidase reaction product export 6-beta-OH-gliclazide, periplasmatic | 6-beta-OH-gliclazide [cytosol] -> 6-beta-OH-gliclazide [periplasm] | several | - | - | -
6BHGLZtex: 6-beta-OH-gliclazide diffusion extracellular to periplasm | 6-beta-OH-gliclazide [extracellular space] <-> 6-beta-OH-gliclazide [periplasm] | several | - | - | -
6OHFVSGLUtex: 6-hydroxy-fluvastatin-glucuronide diffusion extracellular to periplasm | 6-hydroxy-fluvastatin-glucuronide [extracellular space] <-> 6-hydroxy-fluvastatin-glucuronide [periplasm] | several | - | - | -
6OHFVSGLUt2pp: Glucuronate transport in via proton symport 6-hydroxy-fluvastatin-glucuronide, periplasmatic | 6-hydroxy-fluvastatin-glucuronide [periplasm] + H+ [periplasm] -> 6-hydroxy-fluvastatin-glucuronide [cytosol] + H+ [cytosol] | several | - | - | -
6OHFVStepp: beta-glucuronidase reaction product export 6-hydroxy-fluvastatin, periplasmatic | 6-hydroxy-fluvastatin [cytosol] -> 6-hydroxy-fluvastatin [periplasm] | several | - | - | -
6OHFVStex: 6-hydroxy-fluvastatin diffusion extracellular to periplasm | 6-hydroxy-fluvastatin [extracellular space] <-> 6-hydroxy-fluvastatin [periplasm] | several | - | - | -
7BHGLZGLCtex: 7-beta-OH-gliclazide-glucuronide diffusion extracellular to periplasm | 7-beta-OH-gliclazide-glucuronide [extracellular space] <-> 7-beta-OH-gliclazide-glucuronide [periplasm] | several | - | - | -
7BHGLZGLCt2pp: Glucuronate transport in via proton symport (in),7-beta-OH-gliclazide-glucuronide, periplasmatic | 7-beta-OH-gliclazide-glucuronide [periplasm] + H+ [periplasm] -> 7-beta-OH-gliclazide-glucuronide [cytosol] + H+ [cytosol] | several | - | - | -
7BHGLZtepp: beta-glucuronidase reaction product export,7-beta-OH-gliclazide, periplasmatic | 7-beta-OH-gliclazide [cytosol] -> 7-beta-OH-gliclazide [periplasm] | several | - | - | -
7BHGLZtex: 7-beta-OH-gliclazide diffusion extracellular to periplasm | 7-beta-OH-gliclazide [extracellular space] <-> 7-beta-OH-gliclazide [periplasm] | several | - | - | -
7DHCDCHOLtex: 7-Dehydrochenodeoxycholate diffusion extracellular to periplasm | 7-Dehydrochenodeoxycholate [extracellular space] <-> 7-Dehydrochenodeoxycholate [periplasm] | several | - | - | -
7OCHOLATEtex: 3alpha,12alpha-Dihydroxy-7-oxo-5beta-cholanate diffusion extracellular to periplasm | 3alpha,12alpha-Dihydroxy-7-oxo-5beta-cholanate [extracellular space] <-> 3alpha,12alpha-Dihydroxy-7-oxo-5beta-cholanate [periplasm] | several | - | - | -
BIACt4pp: Bile acid transport, 7-Dehydrocholate, periplasmatic | 3alpha,12alpha-Dihydroxy-7-oxo-5beta-cholanate [periplasm] + H+ [periplasm] <-> 3alpha,12alpha-Dihydroxy-7-oxo-5beta-cholanate [cytosol] + H+ [cytosol] | several | - | - | -
7OH_EFV_GLCtex: 7-hydroxy-Efavirenz Glucuronide diffusion extracellular to periplasm | 7-hydroxy-Efavirenz Glucuronide [extracellular space] <-> 7-hydroxy-Efavirenz Glucuronide [periplasm] | several | - | - | -
7OH_EFV_GLCt2pp: Glucuronate transport in via proton symport 7-hydroxy-Efavirenz Glucuronide, periplasmatic | 7-hydroxy-Efavirenz Glucuronide [periplasm] + H+ [periplasm] -> 7-hydroxy-Efavirenz Glucuronide [cytosol] + H+ [cytosol] | several | - | - | -
7OH_EFVtepp: beta-glucuronidase reaction product export 7-hydroxy-Efavirenz, periplasmatic | 7-hydroxy-Efavirenz [cytosol] -> 7-hydroxy-Efavirenz [periplasm] | several | - | - | -
7OH_EFVtex: 7-hydroxy-Efavirenz diffusion extracellular to periplasm | 7-hydroxy-Efavirenz [extracellular space] <-> 7-hydroxy-Efavirenz [periplasm] | several | - | - | -
814DIOH_EFV_GLCtex: 8,14-Dihydroxyefavirenz Glucuronide diffusion extracellular to periplasm | 8,14-Dihydroxyefavirenz Glucuronide [extracellular space] <-> 8,14-Dihydroxyefavirenz Glucuronide [periplasm] | several | - | - | -
814DIOH_EFV_GLCt2pp: Glucuronate transport in via proton symport 8 14-Dihydroxyefavirenz Glucuronide, periplasmatic | 8,14-Dihydroxyefavirenz Glucuronide [periplasm] + H+ [periplasm] -> 8,14-Dihydroxyefavirenz Glucuronide [cytosol] + H+ [cytosol] | several | - | - | -
814DIOH_EFVtepp: beta-glucuronidase reaction product export 8 14-Dihydroxyefavirenz, periplasmatic | 8,14-Dihydroxyefavirenz [cytosol] -> 8,14-Dihydroxyefavirenz [periplasm] | several | - | - | -
814DIOH_EFVtex: 8,14-Dihydroxyefavirenz diffusion extracellular to periplasm | 8,14-Dihydroxyefavirenz [extracellular space] <-> 8,14-Dihydroxyefavirenz [periplasm] | several | - | - | -
8OH_EFV_GLCtex: 8-hydroxy-Efavirenz Glucuronide diffusion extracellular to periplasm | 8-hydroxy-Efavirenz Glucuronide [extracellular space] <-> 8-hydroxy-Efavirenz Glucuronide [periplasm] | several | - | - | -
8OH_EFV_GLCt2pp: Glucuronate transport in via proton symport 8-hydroxy-Efavirenz Glucuronide, periplasmatic | 8-hydroxy-Efavirenz Glucuronide [periplasm] + H+ [periplasm] -> 8-hydroxy-Efavirenz Glucuronide [cytosol] + H+ [cytosol] | several | - | - | -
8OH_EFVtepp: beta-glucuronidase reaction product export 8-hydroxy-Efavirenz, periplasmatic | 8-hydroxy-Efavirenz [cytosol] -> 8-hydroxy-Efavirenz [periplasm] | several | - | - | -
8OH_EFVtex: 8-hydroxy-Efavirenz diffusion extracellular to periplasm | 8-hydroxy-Efavirenz [extracellular space] <-> 8-hydroxy-Efavirenz [periplasm] | several | - | - | -
AC5ASAppp: N-Acetyl-5-Aminosalicylic Acid permease, periplasmatic | N-Acetyl-5-Aminosalicylic Acid [cytosol] <-> N-Acetyl-5-Aminosalicylic Acid [periplasm] | several | - | - | -
AC5ASAtex: N-Acetyl-5-Aminosalicylic Acid diffusion extracellular to periplasm | N-Acetyl-5-Aminosalicylic Acid [extracellular space] <-> N-Acetyl-5-Aminosalicylic Acid [periplasm] | several | - | - | -
ACACtex: acetoacetate diffusion extracellular to periplasm | Acetoacetate [extracellular space] <-> Acetoacetate [periplasm] | several | - | - | -
ACACt2pp: Acetoacetate Transport via Proton Symport, periplasmatic | Acetoacetate [periplasm] + H+ [periplasm] <-> Acetoacetate [cytosol] + H+ [cytosol] | several | - | - | -
ACALDtex: acetaldehyde diffusion extracellular to periplasm | Acetaldehyde [extracellular space] <-> Acetaldehyde [periplasm] | several | - | - | -
ACALDtpp: Acetaldehyde Reversible Transport, periplasmatic | Acetaldehyde [periplasm] <-> Acetaldehyde [cytosol] | several | - | - | -
ACGAMtex: N-acetyl-D-glucosamine diffusion extracellular to periplasm | N-acetyl-D-glucosamine [extracellular space] <-> N-acetyl-D-glucosamine [periplasm] | several | - | - | -
ACGAptspp: N-Acetyl-D-glucosamine transport via PEP:Pyr PTS, periplasmatic | N-acetyl-D-glucosamine [periplasm] + Phosphoenolpyruvate [cytosol] -> N-acetyl-D-glucosamine 6-phosphate(2-) [cytosol] + Pyruvate [cytosol] | several | - | - | -
ACISNZDppp: N-Acetylisoniazid permease, periplasmatic | N-Acetylisoniazid [cytosol] <-> N-Acetylisoniazid [periplasm] | several | - | - | -
ACISNZDtex: N-Acetylisoniazid diffusion extracellular to periplasm | N-Acetylisoniazid [extracellular space] <-> N-Acetylisoniazid [periplasm] | several | - | - | -
ACMPGLUtex: Acetaminophen glucuronide diffusion extracellular to periplasm | Acetaminophen glucuronide [extracellular space] <-> Acetaminophen glucuronide [periplasm] | several | - | - | -
ACMPGLUt2pp: Glucuronate transport in via proton symport Acetaminophen glucuronide, periplasmatic | Acetaminophen glucuronide [periplasm] + H+ [periplasm] -> Acetaminophen glucuronide [cytosol] + H+ [cytosol] | several | - | - | -
ACMP_GLCtex: Acetaminophen Glucuronide diffusion extracellular to periplasm | Acetaminophen Glucuronide [extracellular space] <-> Acetaminophen Glucuronide [periplasm] | several | - | - | -
ACMP_GLCt2pp: Glucuronate transport in via proton symport Acetaminophen Glucuronide, periplasmatic | Acetaminophen Glucuronide [periplasm] + H+ [periplasm] -> Acetaminophen Glucuronide [cytosol] + H+ [cytosol] | several | - | - | -
ACMPtepp: beta-glucuronidase reaction product export Acetaminophen, periplasmatic | acetaminophen/ paracetamol [cytosol] -> acetaminophen/ paracetamol [periplasm] | several | - | - | -
ACMPtex: acetaminophen/ paracetamol diffusion extracellular to periplasm | acetaminophen/ paracetamol [extracellular space] <-> acetaminophen/ paracetamol [periplasm] | several | - | - | -
AC_AMN_B_GLY_GLCtex: Acetyl 4-Aminobenzoylglycine Glucuronide diffusion extracellular to periplasm | Acetyl 4-Aminobenzoylglycine Glucuronide [extracellular space] <-> Acetyl 4-Aminobenzoylglycine Glucuronide [periplasm] | several | - | - | -
AC_AMN_B_GLY_GLCt2pp: Glucuronate transport in via proton symport Acetyl 4-Aminobenzoylglycine Glucuronide, periplasmatic | Acetyl 4-Aminobenzoylglycine Glucuronide [periplasm] + H+ [periplasm] -> Acetyl 4-Aminobenzoylglycine Glucuronide [cytosol] + H+ [cytosol] | several | - | - | -
AC_AMN_B_GLYtepp: beta-glucuronidase reaction product export Acetyl 4-Aminobenzoylglycine, periplasmatic | Acetyl 4-Aminobenzoylglycine [cytosol] -> Acetyl 4-Aminobenzoylglycine [periplasm] | several | - | - | -
AC_AMN_B_GLYtex: Acetyl 4-Aminobenzoylglycine diffusion extracellular to periplasm | Acetyl 4-Aminobenzoylglycine [extracellular space] <-> Acetyl 4-Aminobenzoylglycine [periplasm] | several | - | - | -
ACtex: acetate diffusion extracellular to periplasm | Acetate [extracellular space] <-> Acetate [periplasm] | several | - | - | -
ACtrpp: acetate transporter, periplasmatic | Acetate [periplasm] <-> Acetate [cytosol] | several | - | - | -
ADNtex: Adenosine diffusion extracellular to periplasm | Adenosine [extracellular space] <-> Adenosine [periplasm] | several | - | - | -
ADNCNT3tcpp: Adenosine Transport Cnt3, periplasmatic | Adenosine [periplasm] + H+ [periplasm] <-> Adenosine [cytosol] + H+ [cytosol] | several | - | - | -
ADOCBLtex: Adenosylcobalamin diffusion extracellular to periplasm | Adenosylcobalamin [extracellular space] <-> Adenosylcobalamin [periplasm] | several | - | - | -
ADOCBLabcpp: Adenosylcobalamin transport via ABC system, periplasmatic | Adenosylcobalamin [periplasm] + ATP [cytosol] + H2O [cytosol] -> Adenosylcobalamin [cytosol] + ADP [cytosol] + H+ [cytosol] + phosphate [cytosol] | several | - | - | -
CBLTDepp: Release of B12 by SIMPle Diffusion, periplasmatic | Adenosylcobalamin [cytosol] -> Adenosylcobalamin [periplasm] | several | - | - | -
AKGtex: 2-Oxoglutarate diffusion extracellular to periplasm | 2-Oxoglutarate [extracellular space] <-> 2-Oxoglutarate [periplasm] | several | - | - | -